(5Z)-dodecenoate biosynthesis I in an organism or community that the file does not name
Subsystem of filtered-Reactions.tbl (DriesClose/Validation-PaRMMoSaHN), a genome-scale metabolic model of an organism or community that the file does not name. It holds 32 reactions and 5 genes.

1. Butyryl-[acyl-carrier protein]:malonyl-CoA C-acyltransferase(decarboxylating, oxoacyl- and enoyl-reducing), EC 1.3.1.9
   H+ + NADH + But-2-enoyl-[acyl-carrier protein] -> NAD + Butyryl-ACP  (cytosol)
   Genes: BCPNCO_02550

2. butyryl-[acyl-carrier protein]:malonyl-[acyl-carrier-protein] C-acyltransferase (decarboxylating), EC 2.3.1.179, 2.3.1.41
   H+ + Butyryl-ACP + Malonyl-acyl-carrierprotein- -> CO2 + ACP + 3-Oxohexanoyl-[acp]  (cytosol)
   Genes: BCPNCO_10345 or BCPNCO_18235 or BCPNCO_18260 or BCPNCO_19560

3. Tetradecanoyl-[acyl-carrier protein]:malonyl-CoA C-acyltransferase(decarboxylating, oxoacyl- and enoyl-reducing), EC 1.3.1.9
   H+ + NADH + (2E)-Tetradecenoyl-[acp] -> NAD + Myristoyl-ACP  (cytosol)
   Genes: BCPNCO_02550

4. Tetradecanoyl-[acyl-carrier protein]:malonyl-[acyl-carrier-protein] C-acyltransferase (decarboxylating), EC 2.3.1.179, 2.3.1.41
   H+ + Myristoyl-ACP + Malonyl-acyl-carrierprotein- -> CO2 + ACP + 3-oxohexadecanoyl-acp  (cytosol)
   Genes: BCPNCO_10345 or BCPNCO_18235 or BCPNCO_18260 or BCPNCO_19560

5. Dodecanoyl-[acyl-carrier protein]:malonyl-CoA C-acyltransferase(decarboxylating, oxoacyl- and enoyl-reducing), EC 1.3.1.9
   H+ + NADH + (2E)-Dodecenoyl-[acp] -> NAD + Dodecanoyl-ACP  (cytosol)
   Genes: BCPNCO_02550

6. dodecanoyl-[acyl-carrier-protein]:malonyl-[acyl-carrier-protein] C-acyltransferase (decarboxylating), EC 2.3.1.179, 2.3.1.41
   H+ + Dodecanoyl-ACP + Malonyl-acyl-carrierprotein- -> CO2 + ACP + 3-oxotetradecanoyl-acp  (cytosol)
   Genes: BCPNCO_10345 or BCPNCO_18235 or BCPNCO_18260 or BCPNCO_19560

7. Octanoyl-[acyl-carrier protein]:malonyl-CoA C-acyltransferase(decarboxylating, oxoacyl- and enoyl-reducing), EC 1.3.1.9
   H+ + NADH + (2E)-Octenoyl-[acp] -> NAD + Octanoyl-ACP  (cytosol)
   Genes: BCPNCO_02550

8. Octanoyl-[acyl-carrier protein]:malonyl-[acyl-carrier-protein] C-acyltransferase (decarboxylating), EC 2.3.1.179, 2.3.1.41
   H+ + Octanoyl-ACP + Malonyl-acyl-carrierprotein- -> CO2 + 3-oxodecanoyl-acp + ACP  (cytosol)
   Genes: BCPNCO_10345 or BCPNCO_18235 or BCPNCO_18260 or BCPNCO_19560

9. Hexanoyl-[acyl-carrier protein]:malonyl-CoA C-acyltransferase(decarboxylating, oxoacyl- and enoyl-reducing), EC 1.3.1.9
   H+ + NADH + (2E)-Hexenoyl-[acp] -> NAD + Hexanoyl-ACP  (cytosol)
   Genes: BCPNCO_02550

10. hexanoyl-[acyl-carrier protein]:malonyl-[acyl-carrier-protein] C-acyltransferase (decarboxylating), EC 2.3.1.179, 2.3.1.41
   H+ + Hexanoyl-ACP + Malonyl-acyl-carrierprotein- -> CO2 + ACP + 3-oxooctanoyl-acp  (cytosol)
   Genes: BCPNCO_10345 or BCPNCO_18235 or BCPNCO_18260 or BCPNCO_19560

11. Decanoyl-[acyl-carrier protein]:malonyl-CoA C-acyltransferase(decarboxylating, oxoacyl- and enoyl-reducing), EC 1.3.1.9
   H+ + NADH + (2E)-Decenoyl-[acp] -> NAD + Decanoyl-ACP  (cytosol)
   Genes: BCPNCO_02550

12. Decanoyl-[acyl-carrier protein]:malonyl-[acyl-carrier-protein] C-acyltransferase (decarboxylating), EC 2.3.1.179, 2.3.1.41
   H+ + Decanoyl-ACP + Malonyl-acyl-carrierprotein- -> CO2 + ACP + 3-oxododecanoyl-acp  (cytosol)
   Genes: BCPNCO_10345 or BCPNCO_18235 or BCPNCO_18260 or BCPNCO_19560

13. Hexadecanoyl-[acyl-carrier protein]:malonyl-CoA C-acyltransferase(decarboxylating, oxoacyl- and enoyl-reducing), EC 1.3.1.9
   H+ + NADH + (2E)-Hexadecenoyl-[acp] -> NAD + hexadecanoyl-acp  (cytosol)
   Genes: BCPNCO_02550

14. acyl-[acyl-carrier-protein]:NAD+ oxidoreductase, EC 1.3.1.9
   H+ + NADH + trans-2,3-Dehydroacyl-[acyl-carrier protein] -> NAD + Acyl-[acyl-carrier protein]  (cytosol)
   Genes: BCPNCO_02550

15. rxn07579, EC 1.3.1.9
   H+ + NADH + (2E)-Octadecenoyl-[acp] -> NAD + Stearoyl-[acyl-carrier protein]  (cytosol)
   Genes: BCPNCO_02550

16. 3-oxoacyl-[acyl-carrier-protein] synthase (n-C12:1), EC 2.3.1.179, 2.3.1.41
   H+ + Malonyl-acyl-carrierprotein- + cis-dec-3-enoyl-[acyl-carrier protein] -> CO2 + ACP + 3-oxo-cis-dodec-5-enoyl-[acyl-carrier protein]  (cytosol)
   Genes: BCPNCO_10345 or BCPNCO_18235 or BCPNCO_19560

17. enoyl-[acyl-carrier-protein] reductase (NADH) (n-C12:1), EC 1.3.1.9
   H+ + NADH + trans-3-cis-5-dodecenoyl-[acyl-carrier protein] <-> NAD + cis-dodec-5-enoyl-[acyl-carrier protein]  (cytosol)
   Genes: BCPNCO_02550

18. 3-oxoacyl-[acyl-carrier-protein] synthase (n-C14:1), EC 2.3.1.179, 2.3.1.41
   H+ + Malonyl-acyl-carrierprotein- + cis-dodec-5-enoyl-[acyl-carrier protein] -> CO2 + ACP + 3-oxo-cis-myristol-7-eoyl-[acyl-carrier protein]  (cytosol)
   Genes: BCPNCO_10345 or BCPNCO_18235 or BCPNCO_19560

19. enoyl-[acyl-carrier-protein] reductase (NADH) (n-C14:1), EC 1.3.1.9
   H+ + NADH + trans-3-cis-7-myristoleoyl-[acyl-carrier protein] <-> NAD + Tetradecenoyl-ACP  (cytosol)
   Genes: BCPNCO_02550

20. 3-oxoacyl-[acyl-carrier-protein] synthase (n-C16:1), EC 2.3.1.179, 2.3.1.41
   H+ + Malonyl-acyl-carrierprotein- + Tetradecenoyl-ACP -> CO2 + ACP + 3-oxo-cis-palm-9-eoyl-[acyl-carrier protein]  (cytosol)
   Genes: BCPNCO_10345 or BCPNCO_18235 or BCPNCO_19560

21. trans hexadecenoyl-[acp] reductase, EC 1.3.1.9
   H+ + NADH + (2E)-Hexadecenoyl-[acp] -> NAD + Palmitoyl-ACP  (cytosol)
   Genes: BCPNCO_02550

22. 3-oxoacyl-[acyl-carrier-protein] synthase (n-C18:0), EC 2.3.1.179, 2.3.1.41
   H+ + Malonyl-acyl-carrierprotein- + Palmitoyl-ACP -> CO2 + ACP + 3-Oxooctadecanoyl-[acyl-carrier protein]  (cytosol)
   Genes: BCPNCO_10345 or BCPNCO_18235 or BCPNCO_19560

23. enoyl-[acyl-carrier-protein] reductase (NADH) (n-C16:1), EC 1.3.1.9
   H+ + NADH + trans-3-cis-9-palmitoleoyl-[acyl-carrier protein] <-> NAD + Hexadecenoyl-ACP  (cytosol)
   Genes: BCPNCO_02550

24. 3-oxoacyl-[acyl-carrier-protein] synthase (n-C18:1), EC 2.3.1.179, 2.3.1.41
   H+ + Malonyl-acyl-carrierprotein- + Hexadecenoyl-ACP -> CO2 + ACP + 3-oxo-cis-vacc-11-enoyl-[acyl-carrier protein]  (cytosol)
   Genes: BCPNCO_10345 or BCPNCO_18235 or BCPNCO_19560

25. enoyl-[acyl-carrier-protein] reductase (NADH) (n-C18:1), EC 1.3.1.9
   H+ + NADH + trans-3-cis-11-vacceoyl-[acyl-carrier protein] <-> NAD + Octadecenoyl-ACP  (cytosol)
   Genes: BCPNCO_02550

26. b-ketoacyl synthetase (Iso-C14:0), EC 2.3.1.179, 2.3.1.41
   12 H+ + 8 NADPH + 4 Malonyl-acyl-carrierprotein- + Iso-C6:0 ACP -> 4 H2O + 4 CO2 + 8 NADP + 4 ACP + Iso-C14:0 ACP  (cytosol)
   Genes: BCPNCO_10345 or BCPNCO_18235 or BCPNCO_19560

27. b-ketoacyl synthetase (Iso-C15:0), EC 2.3.1.179, 2.3.1.41
   12 H+ + 8 NADPH + 4 Malonyl-acyl-carrierprotein- + Iso-C7:0 ACP -> 4 H2O + 4 CO2 + 8 NADP + 4 ACP + iso-C15:0 ACP  (cytosol)
   Genes: BCPNCO_10345 or BCPNCO_18235 or BCPNCO_19560

28. b-ketoacyl synthetase (C15:0), EC 2.3.1.179, 2.3.1.41
   15 H+ + 10 NADPH + 5 Malonyl-acyl-carrierprotein- + Fatty Acid (n-C5:0 ACP) -> 5 H2O + 5 CO2 + 10 NADP + 5 ACP + pentadecanoyl-ACP (n-C15:0ACP)  (cytosol)
   Genes: BCPNCO_10345 or BCPNCO_18235 or BCPNCO_19560

29. b-ketoacyl synthetase (Iso-C16:0), EC 2.3.1.179, 2.3.1.41
   15 H+ + 10 NADPH + 5 Malonyl-acyl-carrierprotein- + Iso-C6:0 ACP -> 5 H2O + 5 CO2 + 10 NADP + 5 ACP + Iso-C16:0 ACP  (cytosol)
   Genes: BCPNCO_10345 or BCPNCO_18235 or BCPNCO_19560

30. b-ketoacyl synthetase (C17:0), EC 2.3.1.179, 2.3.1.41
   18 H+ + 12 NADPH + 6 Malonyl-acyl-carrierprotein- + Fatty Acid (n-C5:0 ACP) -> 6 H2O + 6 CO2 + 12 NADP + 6 ACP + heptadecanoyl-ACP (n-C17:0ACP)  (cytosol)
   Genes: BCPNCO_10345 or BCPNCO_18235 or BCPNCO_19560

31. MALONYL-ACPDECARBOX-RXN, EC 2.3.1.179, 2.3.1.41
   H+ + Malonyl-acyl-carrierprotein- -> CO2 + Acetyl-ACP  (cytosol)
   Genes: BCPNCO_10345 or BCPNCO_18235 or BCPNCO_19560

32. Acyl-[acyl-carrier-protein]:malonyl-[acyl-carrier-protein] C-acyltransferase (decarboxylating), EC 2.3.1.179, 2.3.1.41
   H+ + Malonyl-acyl-carrierprotein- + Acetyl-ACP -> CO2 + ACP + Acetoacetyl-ACP  (cytosol)
   Genes: BCPNCO_10345 or BCPNCO_18235 or BCPNCO_18260 or BCPNCO_19560

Genes: BCPNCO_02550, BCPNCO_10345, BCPNCO_18235, BCPNCO_18260, BCPNCO_19560